# Degradation of aromatic compounds - Burkholderia mayonis
KEGG pathway buu01220
Organism: Burkholderia mayonis (Prokaryotes > Bacteria > Betaproteobacteria > Burkholderia)
The steps and any description are KEGG's general ones. This genome's genes are matched to them by orthology.
Class: Pathway map

Microorganisms are known to be capable of degrading diverse chemical substances including man-made chemicals in the environment that are mostly aromatic compounds. This diagram illustrates combination patterns of reaction modules for biodegradation of aromatic compounds, consisting of three main types of ring dihydroxylation modules, followed by meta- or ortho-cleavage modules, together with an optional preprocessing module for converting methyl group to carboxyl group on the aromatic ring.

Benzoate degradation, benzoate => catechol / methylbenzoate => methylcatechol (module M00551, complete in this genome)
Step 1: Benzoate => (1R,6S)-1,6-Dihydroxycyclohexa-2,4-diene-1-carboxylate. Benzoate + NADH + H+ + Oxygen <=> (1R,6S)-1,6-Dihydroxycyclohexa-2,4-diene-1-carboxylate + NAD+ (R05621, EC 1.14.12.10). Catalysed by benzoate/toluate 1,2-dioxygenase subunit alpha: WS70_27000; benzoate/toluate 1,2-dioxygenase subunit beta: WS70_27005; benzoate/toluate 1,2-dioxygenase reductase component: WS70_27010.
Step 2: (1R,6S)-1,6-Dihydroxycyclohexa-2,4-diene-1-carboxylate => Catechol. (1R,6S)-1,6-Dihydroxycyclohexa-2,4-diene-1-carboxylate + NAD+ <=> Catechol + NADH + CO2 + H+ (R00813, EC 1.3.1.25). Catalysed by dihydroxycyclohexadiene carboxylate dehydrogenase: benD (WS70_27015).
Step 3: New starting compound: Toluate => cis-1,2-Dihydroxy-4-methylcyclohexa-3,5-diene-1-carboxylate. Toluate + Oxygen + NADH + H+ <=> cis-1,2-Dihydroxy-4-methylcyclohexa-3,5-diene-1-carboxylate + NAD+ (R05290, EC 1.14.12.-). Catalysed by benzoate/toluate 1,2-dioxygenase subunit alpha: WS70_27000; benzoate/toluate 1,2-dioxygenase subunit beta: WS70_27005; benzoate/toluate 1,2-dioxygenase reductase component: WS70_27010.
Step 4: cis-1,2-Dihydroxy-4-methylcyclohexa-3,5-diene-1-carboxylate => 4-Methylcatechol. cis-1,2-Dihydroxy-4-methylcyclohexa-3,5-diene-1-carboxylate + NAD+ <=> 4-Methylcatechol + CO2 + NADH + H+ (R05292, EC 1.3.1.67). Catalysed by dihydroxycyclohexadiene carboxylate dehydrogenase: benD.
Step 5: New starting compound: o-Toluate => 1,2-Dihydroxy-6-methylcyclohexa-3,5-dienecarboxylate. o-Toluate + Oxygen + NADH + H+ <=> 1,2-Dihydroxy-6-methylcyclohexa-3,5-dienecarboxylate + NAD+ (R05428, EC 1.14.12.-). Catalysed by benzoate/toluate 1,2-dioxygenase subunit alpha: WS70_27000; benzoate/toluate 1,2-dioxygenase subunit beta: WS70_27005; benzoate/toluate 1,2-dioxygenase reductase component: WS70_27010.
Step 6: 1,2-Dihydroxy-6-methylcyclohexa-3,5-dienecarboxylate => 2,3-Dihydroxytoluene. 1,2-Dihydroxy-6-methylcyclohexa-3,5-dienecarboxylate + NAD+ <=> 2,3-Dihydroxytoluene + NADH + CO2 + H+ (R05314, EC 1.3.1.68). Catalysed by dihydroxycyclohexadiene carboxylate dehydrogenase: benD.
Step 7: New starting compound: m-Methylbenzoate => 1,6-Dihydroxy-5-methylcyclohexa-2,4-dienecarboxylate. m-Methylbenzoate + NADH + Oxygen + H+ <=> 1,6-Dihydroxy-5-methylcyclohexa-2,4-dienecarboxylate + NAD+ (R05665, EC 1.14.12.-). Catalysed by benzoate/toluate 1,2-dioxygenase subunit alpha: WS70_27000; benzoate/toluate 1,2-dioxygenase subunit beta: WS70_27005; benzoate/toluate 1,2-dioxygenase reductase component: WS70_27010.
Step 8: 1,6-Dihydroxy-5-methylcyclohexa-2,4-dienecarboxylate => 2,3-Dihydroxytoluene. 1,6-Dihydroxy-5-methylcyclohexa-2,4-dienecarboxylate + NAD+ <=> 2,3-Dihydroxytoluene + CO2 + NADH + H+ (R05309, EC 1.3.1.-). Catalysed by dihydroxycyclohexadiene carboxylate dehydrogenase: benD.

Homoprotocatechuate degradation, homoprotocatechuate => 2-oxohept-3-enedioate (module M00533, complete in this genome)
Step 1: 3,4-Dihydroxyphenylacetate => 2-Hydroxy-5-carboxymethylmuconate semialdehyde. 3,4-Dihydroxyphenylacetate + Oxygen <=> 2-Hydroxy-5-carboxymethylmuconate semialdehyde (R03303, EC 1.13.11.15). Catalysed by 3,4-dihydroxyphenylacetate 2,3-dioxygenase: WS70_20800.
Step 2: 2-Hydroxy-5-carboxymethylmuconate semialdehyde => 5-Carboxymethyl-2-hydroxymuconate. 2-Hydroxy-5-carboxymethylmuconate semialdehyde + NAD+ + H2O <=> 5-Carboxymethyl-2-hydroxymuconate + NADH + H+ (R04418, EC 1.2.1.60). Catalysed by 5-carboxymethyl-2-hydroxymuconic-semialdehyde dehydrogenase: WS70_20795.
Step 3: 5-Carboxymethyl-2-hydroxymuconate <=> 5-Carboxy-2-oxohept-3-enedioate (R04379, EC 5.3.3.10). Catalysed by 5-carboxymethyl-2-hydroxymuconate isomerase: WS70_20805.
Step 4: 5-Carboxy-2-oxohept-3-enedioate => 2-Hydroxyhepta-2,4-dienedioate. 5-Carboxy-2-oxohept-3-enedioate <=> 2-Hydroxyhepta-2,4-dienedioate + CO2 (R04380, EC 4.1.1.68). Catalysed by 5-oxopent-3-ene-1,2,5-tricarboxylate decarboxylase / 2-hydroxyhepta-2,4-diene-1,7-dioate isomerase: WS70_20785, WS70_20790.
Step 5: 2-Hydroxyhepta-2,4-dienedioate => 2-Oxohept-3-enedioate. 2-Oxohept-3-enedioate <=> 2-Hydroxyhepta-2,4-dienedioate (R04134, EC 5.3.3.-). Catalysed by 5-oxopent-3-ene-1,2,5-tricarboxylate decarboxylase / 2-hydroxyhepta-2,4-diene-1,7-dioate isomerase: WS70_20785, WS70_20790.

Catechol ortho-cleavage, catechol => 3-oxoadipate (module M00568, complete in this genome)
Step 1: Catechol => cis,cis-Muconate. Catechol + Oxygen <=> cis,cis-Muconate (R00817, EC 1.13.11.1). Catalysed by catechol 1,2-dioxygenase: WS70_26940.
Step 2: cis,cis-Muconate <=> (S)-5-Oxo-2,5-dihydrofuran-2-acetate (R06989, EC 5.5.1.1). Catalysed by muconate cycloisomerase: WS70_26935.
Step 3: (S)-5-Oxo-2,5-dihydrofuran-2-acetate <=> 2-Oxo-2,3-dihydrofuran-5-acetate (R06990, EC 5.3.3.4). Catalysed by muconolactone D-isomerase: WS70_26945.
Step 4: 2-Oxo-2,3-dihydrofuran-5-acetate => 3-Oxoadipate. 2-Oxo-2,3-dihydrofuran-5-acetate + H2O <=> 3-Oxoadipate (R02991, EC 3.1.1.24). Catalysed by 3-oxoadipate enol-lactonase: WS70_17915.

Further reactions
- 2-Hydroxymuconate <=> gamma-Oxalocrotonate (R03966, EC 5.3.2.6). Catalysed by 4-oxalocrotonate tautomerase: WS70_26380.
- 4-Hydroxy-2-oxopentanoate => Pyruvate + Acetaldehyde. Acetaldehyde + Pyruvate <=> 4-Hydroxy-2-oxopentanoate (R00750, EC 4.1.3.39). Catalysed by 4-hydroxy 2-oxovalerate aldolase: WS70_26430.
- Acetaldehyde => Acetyl-CoA. Acetaldehyde + CoA + NAD+ <=> Acetyl-CoA + NADH + H+ (R00228, EC 1.2.1.10). Catalysed by acetaldehyde dehydrogenase: WS70_26435.
- 2-Hydroxy-5-methyl-cis,cis-muconate <=> 2-Oxo-5-methyl-cis-muconate (R05389, EC 5.3.2.6). Catalysed by 4-oxalocrotonate tautomerase: WS70_26380.
- trans-Cinnamate => cis-3-(3-Carboxyethenyl)-3,5-cyclohexadiene-1,2-diol. trans-Cinnamate + Oxygen + NADH + H+ <=> cis-3-(3-Carboxyethenyl)-3,5-cyclohexadiene-1,2-diol + NAD+ (R06783, EC 1.14.12.19). Catalysed by 3-phenylpropionate/trans-cinnamate dioxygenase ferredoxin reductase component: WS70_21950; 3-phenylpropionate/trans-cinnamate dioxygenase ferredoxin component: WS70_21890.
- trans-3-Hydroxycinnamate => trans-2,3-Dihydroxycinnamate. trans-3-Hydroxycinnamate + Oxygen + NADH + H+ <=> trans-2,3-Dihydroxycinnamate + H2O + NAD+ (R06787, EC 1.14.13.127). Catalysed by 3-(3-hydroxy-phenyl)propionate hydroxylase: WS70_08430, WS70_13985.
- p-Tolualdehyde => Toluate. p-Tolualdehyde + NADP+ + H2O <=> Toluate + NADPH + H+ (R05289, EC 1.2.1.28). Catalysed by benzaldehyde dehydrogenase (NAD): WS70_04205.
- 2-Methylbenzaldehyde => o-Toluate. 2-Methylbenzaldehyde + NADP+ + H2O <=> o-Toluate + NADPH + H+ (R05663, EC 1.2.1.28). Catalysed by benzaldehyde dehydrogenase (NAD): WS70_04205.
- 3-Methylbenzaldehyde => m-Methylbenzoate. 3-Methylbenzaldehyde + NADP+ + H2O <=> m-Methylbenzoate + NADPH + H+ (R05664, EC 1.2.1.28). Catalysed by benzaldehyde dehydrogenase (NAD): WS70_04205.
- Benzaldehyde => Benzoate. Benzaldehyde + NAD+ + H2O <=> Benzoate + NADH + H+ (R01419, EC 1.2.1.28). Catalysed by benzaldehyde dehydrogenase (NAD): WS70_04205.
- 4-Methylcatechol => 3-Methyl-cis,cis-hexadienedioate. 4-Methylcatechol + Oxygen <=> 3-Methyl-cis,cis-hexadienedioate (R05299, EC 1.13.11.1). Catalysed by catechol 1,2-dioxygenase: WS70_26940.
- 3-Methyl-cis,cis-hexadienedioate <=> 3-Methylmuconolactone (R09229, EC 5.5.1.1). Catalysed by muconate cycloisomerase: WS70_26935.
- Toluate => cis-1,2-Dihydroxy-4-methylcyclohexa-3,5-diene-1-carboxylate. Toluate + Oxygen + NADPH + H+ <=> cis-1,2-Dihydroxy-4-methylcyclohexa-3,5-diene-1-carboxylate + NADP+ (R05291, EC 1.14.12.-). Catalysed by benzoate/toluate 1,2-dioxygenase subunit alpha: WS70_27000; benzoate/toluate 1,2-dioxygenase subunit beta: WS70_27005; benzoate/toluate 1,2-dioxygenase reductase component: WS70_27010.
- cis-1,2-Dihydroxy-4-methylcyclohexa-3,5-diene-1-carboxylate => 4-Methylcatechol. cis-1,2-Dihydroxy-4-methylcyclohexa-3,5-diene-1-carboxylate + NADP+ <=> 4-Methylcatechol + CO2 + NADPH + H+ (R05293, EC 1.3.1.67). Catalysed by dihydroxycyclohexadiene carboxylate dehydrogenase: benD.
- 3,4-Dihydroxybenzoate => 3-Carboxy-cis,cis-muconate. 3,4-Dihydroxybenzoate + Oxygen <=> 3-Carboxy-cis,cis-muconate (R01631, EC 1.13.11.3). Catalysed by protocatechuate 3,4-dioxygenase, alpha subunit: WS70_24270; protocatechuate 3,4-dioxygenase, beta subunit: WS70_24265.
- 3-Carboxy-cis,cis-muconate => 2-Carboxy-2,5-dihydro-5-oxofuran-2-acetate. 2-Carboxy-2,5-dihydro-5-oxofuran-2-acetate <=> 3-Carboxy-cis,cis-muconate (R03307, EC 5.5.1.2). Catalysed by 3-carboxy-cis,cis-muconate cycloisomerase: WS70_17910.
- 2-Carboxy-2,5-dihydro-5-oxofuran-2-acetate => 2-Oxo-2,3-dihydrofuran-5-acetate. 2-Carboxy-2,5-dihydro-5-oxofuran-2-acetate <=> 2-Oxo-2,3-dihydrofuran-5-acetate + CO2 (R03470, EC 4.1.1.44). Catalysed by 4-carboxymuconolactone decarboxylase: WS70_09350, WS70_17920, WS70_22175, WS70_28685.
- 4-Hydroxybenzoate => 3,4-Dihydroxybenzoate. 4-Hydroxybenzoate + Oxygen + NADPH + H+ <=> 3,4-Dihydroxybenzoate + NADP+ + H2O (R01298, EC 1.14.13.2). Catalysed by p-hydroxybenzoate 3-monooxygenase: WS70_17895.
- Benzoate => (1R,6S)-1,6-Dihydroxycyclohexa-2,4-diene-1-carboxylate. Benzoate + NADPH + H+ + Oxygen <=> (1R,6S)-1,6-Dihydroxycyclohexa-2,4-diene-1-carboxylate + NADP+ (R05622, EC 1.14.12.10). Catalysed by benzoate/toluate 1,2-dioxygenase subunit alpha: WS70_27000; benzoate/toluate 1,2-dioxygenase subunit beta: WS70_27005; benzoate/toluate 1,2-dioxygenase reductase component: WS70_27010.
- 3-Hydroxybenzaldehyde => 3-Hydroxybenzoate. 3-Hydroxybenzaldehyde + NAD+ + H2O <=> 3-Hydroxybenzoate + NADH + H+ (R07667, EC 1.2.1.28). Catalysed by benzaldehyde dehydrogenase (NAD): WS70_04205.
- Phenol => 4-Hydroxybenzoate. 4-Hydroxybenzoate <=> Phenol + CO2 (R01238, EC 4.1.1.61). Catalysed by flavin prenyltransferase: WS70_02310.
- epsilon-Caprolactone => 6-Hydroxyhexanoic acid. epsilon-Caprolactone + H2O <=> 6-Hydroxyhexanoic acid (R03751, EC 3.1.1.17). Catalysed by gluconolactonase: WS70_17860.
- 3-(3-Hydroxyphenyl)propanoic acid => 3-(2,3-Dihydroxyphenyl)propanoate. 3-(3-Hydroxyphenyl)propanoic acid + Oxygen + NADH + H+ <=> 3-(2,3-Dihydroxyphenyl)propanoate + H2O + NAD+ (R06786, EC 1.14.13.127). Catalysed by 3-(3-hydroxy-phenyl)propionate hydroxylase: WS70_08430, WS70_13985.
- Phenylpropanoate => cis-3-(Carboxy-ethyl)-3,5-cyclo-hexadiene-1,2-diol. Phenylpropanoate + Oxygen + NADH + H+ <=> cis-3-(Carboxy-ethyl)-3,5-cyclo-hexadiene-1,2-diol + NAD+ (R06782, EC 1.14.12.19). Catalysed by 3-phenylpropionate/trans-cinnamate dioxygenase ferredoxin reductase component: WS70_21950; 3-phenylpropionate/trans-cinnamate dioxygenase ferredoxin component: WS70_21890.
- 1-Hydroxymethylnaphthalene => 1-Naphthaldehyde. 1-Hydroxymethylnaphthalene + NAD+ <=> 1-Naphthaldehyde + NADH + H+ (R06917, EC 1.1.1.1). Catalysed by S-(hydroxymethyl)glutathione dehydrogenase / alcohol dehydrogenase: WS70_04105; alcohol dehydrogenase, propanol-preferring: WS70_27060, WS70_27235.
- (2-Naphthyl)methanol => 2-Naphthaldehyde. (2-Naphthyl)methanol + NAD+ <=> 2-Naphthaldehyde + NADH + H+ (R06927, EC 1.1.1.1). Catalysed by S-(hydroxymethyl)glutathione dehydrogenase / alcohol dehydrogenase: WS70_04105; alcohol dehydrogenase, propanol-preferring: WS70_27060, WS70_27235.
- 2-Fluorobenzoate => 6-Fluorocyclohexadiene-cis,cis-1,2-diol-1-carboxylate. 2-Fluorobenzoate + NADH + H+ + Oxygen <=> 6-Fluorocyclohexadiene-cis,cis-1,2-diol-1-carboxylate + NAD+ (R08101, EC 1.14.12.10). Catalysed by benzoate/toluate 1,2-dioxygenase subunit alpha: WS70_27000; benzoate/toluate 1,2-dioxygenase subunit beta: WS70_27005; benzoate/toluate 1,2-dioxygenase reductase component: WS70_27010.
- 3-Fluorobenzoate => 5-Fluorocyclohexadiene-cis,cis-1,2-diol-1-carboxylate. 3-Fluorobenzoate + NADH + H+ + Oxygen <=> 5-Fluorocyclohexadiene-cis,cis-1,2-diol-1-carboxylate + NAD+ (R08109, EC 1.14.12.10). Catalysed by benzoate/toluate 1,2-dioxygenase subunit alpha: WS70_27000; benzoate/toluate 1,2-dioxygenase subunit beta: WS70_27005; benzoate/toluate 1,2-dioxygenase reductase component: WS70_27010.
- 5-Fluorocyclohexadiene-cis,cis-1,2-diol-1-carboxylate => 4-Fluorocatechol. 5-Fluorocyclohexadiene-cis,cis-1,2-diol-1-carboxylate + NAD+ <=> 4-Fluorocatechol + NADH + CO2 + H+ (R08112, EC 1.3.1.25). Catalysed by dihydroxycyclohexadiene carboxylate dehydrogenase: benD.
- 4-Fluorobenzoate => 4-Fluorocyclohexadiene-cis,cis-1,2-diol-1-carboxylate. 4-Fluorobenzoate + NADH + H+ + Oxygen <=> 4-Fluorocyclohexadiene-cis,cis-1,2-diol-1-carboxylate + NAD+ (R08110, EC 1.14.12.10). Catalysed by benzoate/toluate 1,2-dioxygenase subunit alpha: WS70_27000; benzoate/toluate 1,2-dioxygenase subunit beta: WS70_27005; benzoate/toluate 1,2-dioxygenase reductase component: WS70_27010.
- 4-Fluorocyclohexadiene-cis,cis-1,2-diol-1-carboxylate => 4-Fluorocatechol. 4-Fluorocyclohexadiene-cis,cis-1,2-diol-1-carboxylate + NAD+ <=> 4-Fluorocatechol + NADH + CO2 + H+ (R08113, EC 1.3.1.25). Catalysed by dihydroxycyclohexadiene carboxylate dehydrogenase: benD.

Modules complete in this genome
- Homoprotocatechuate degradation, homoprotocatechuate => 2-oxohept-3-enedioate (M00533)
- Benzoate degradation, benzoate => catechol / methylbenzoate => methylcatechol (M00551)
- Catechol ortho-cleavage, catechol => 3-oxoadipate (M00568)
